Arginine and Ornithine Degradation in Shigella flexneri 2a str. 2457T
Subsystem of Shigella flexneri 2a str. 2457T SEED model (ModelSEED/ProjectNotebooks), a genome-scale metabolic model of Shigella flexneri 2a str. 2457T. It holds 4 reactions and 4 genes.

reaction | equation | compartment | EC | gene rule | PMID
rxn03422: N-succinyl-L-glutamate 5-semialdehyde:NAD+ oxidoreductase | H2O + NAD + N-Succinyl-L-glutamate 5-semialdehyde <=> NADH + 2 H+ + N-Succinyl-L-glutamate | cytosol | 1.2.1.71 | peg.1417 | -
rxn00291: N-succinyl-L-glutamate amidohydrolase | H2O + N-Succinyl-L-glutamate <=> L-Glutamate + Succinate | cytosol | 3.5.1.96 | peg.1418 | -
rxn00856: putrescine:2-oxoglutarate aminotransferase | 2-Oxoglutarate + Putrescine <=> L-Glutamate + 4-Aminobutanal | cytosol | 2.6.1.29 | peg.2847 | -
rxn00601: succinyl-CoA:L-arginine N2-succinyltransferase | L-Arginine + Succinyl-CoA => CoA + H+ + N2-Succinyl-L-arginine | cytosol | 2.3.1.109 | peg.1416 | -

Genes: peg.1417, peg.2847, peg.1416, peg.1418